Organism: Bos taurus
Category: Metabolite Pathway / Metabolic
Propagated by homology from SMP0034489

Summary
A triglyceride (TG, triacylglycerol, TAG, or triacylglyceride) is an ester derived from glycerol and three fatty acids. Triglycerides are the main constituents of body fat in humans and other animals, as well as vegetable fat. They are also present in the blood to enable the bidirectional transference of adipose fat and blood glucose from the liver, and are a major component of human skin oils. (Wikipedia) De novo biosynthesis of triglycerides is also known as the phosphatidic acid pathway, and it is mainly associated with the liver and adipose tissue. All membrane-localized enzymes are coloured dark green in the image. First, dihydroxyacetone phosphate (or glycerone phosphate) from glycolysis is used by the cytosolic enzyme glycerol-3-phosphate dehydrogenase [NAD(+)] to synthesize sn-glycerol 3-phosphate. Second, the mitochondrial outer membrane enzyme glycerol-3-phosphate acyltransferase esterifies an acyl-group to the sn-1 position of sn-glycerol 3-phosphate to form 1-acyl-sn-glycerol 3-phosphate (lysophosphatidic acid or LPA). The next three steps are localized to the endoplasmic reticulum membrane. The enzyme 1-acyl-sn-glycerol-3-phosphate acyltransferase converts LPA into phosphatidic acid (1,2-diacyl-sn-glycerol 3-phosphate) by esterifying an acyl-group to the sn-2 position of the glycerol backbone. Next, magnesium-dependent phosphatidate phosphatase catalyzes the conversion of phosphatidic acid into diacylglycerol. Last, the enzyme diacylglycerol O-acyltransferase synthesizes triacylglycerol from diacylglycerol and a fatty acyl-CoA.

Proteins
Glycerol-3-phosphate dehydrogenase [NAD(+)], cytoplasmic (GPD1, Q5EA88)

Metabolites
Coenzyme A; DG(20:1(11Z)/20:5(5Z,8Z,11Z,14Z,17Z)/0:0); Dihomo-γ-Linolenoyl-CoA; Dihydroxyacetone phosphate; Eicosapentaenoyl-CoA; Glycerol 3-phosphate; Gondoyl-CoA; Hydrogen Ion; LysoPA(20:1(11Z)/0:0); NAD; NADH; PA(20:1(11Z)/20:5(5Z,8Z,11Z,14Z,17Z)); Phosphate; TG(20:1(11Z)/20:5(5Z,8Z,11Z,14Z,17Z)/20:3(8Z,11Z,14Z)); Water

Reactions among these elements
1. Dihydroxyacetone phosphate + NADH => Glycerol 3-phosphate + NAD; enzyme: Glycerol-3-phosphate dehydrogenase [NAD(+)], cytoplasmic (GPD1)
2. Gondoyl-CoA + Glycerol 3-phosphate => Coenzyme A + LysoPA(20:1(11Z)/0:0); enzyme: Glycerol-3-phosphate acyltransferase (GNPAT)
3. LysoPA(20:1(11Z)/0:0) + Eicosapentaenoyl-CoA => Coenzyme A + PA(20:1(11Z)/20:5(5Z,8Z,11Z,14Z,17Z)); enzyme: 1-Acyl-sn-glycerol-3-phosphate acyltransferase (AGPAT1)
4. PA(20:1(11Z)/20:5(5Z,8Z,11Z,14Z,17Z)) + Water => DG(20:1(11Z)/20:5(5Z,8Z,11Z,14Z,17Z)/0:0) + Phosphate; enzyme: Phosphatidate phosphatase
5. DG(20:1(11Z)/20:5(5Z,8Z,11Z,14Z,17Z)/0:0) + Dihomo-γ-Linolenoyl-CoA => TG(20:1(11Z)/20:5(5Z,8Z,11Z,14Z,17Z)/20:3(8Z,11Z,14Z)) + Coenzyme A; enzyme: Diacylglycerol O-acyltransferase

References
PMID 16305752, PMID 16276094, PMID 11860120, PMID 19393038, PMID 11827942, PMID 12077321

Pathway: De Novo Triacylglycerol Biosynthesis TG(20:1(11Z)/20:5(5Z,8Z,11Z,14Z,17Z)/20:3(8Z,11Z,14Z)) (SMP0160139, PW161808)